# Carbon fixation pathways in prokaryotes - Nostoc sp. PCC 7524
KEGG pathway nop00720
Organism: Nostoc sp. PCC 7524 (Prokaryotes > Bacteria > Cyanobacteriota > Nostoc)
Genes are placed on KEGG's reference pathway by orthology. The organism may not use every step.
Class: Metabolism > Energy metabolism

Carbon fixation is an important pathway for autotrophs living in various environments. Plants and cyanobacteria fix CO2 as organic compounds using solar energy mainly by the reductive pentose phosphate cycle (also called Calvin cycle, Calvin-Benson cycle, or Calvin-Benson-Bassham cycle). There are, at least, five additional carbon fixation pathways known to exist in autotrophic bacteria and archaea, which differ in reducing compounds, energy source, and oxygen sensitivity of enzymes. (i) The reductive citric acid cycle (Arnon-Buchanan cycle) is found in microaerophiles and anaerobes, such as green sulfur bacteria. In one complete turn of this cycle, four molecules of CO2 are fixed by the enzymes that are sensitive to oxygen, resulting in the production of one molecule of oxaloacetate, which is itself an intermediate of the cycle. (ii) The reductive acetyl-CoA pathway (Wood-Ljungdahl pathway) is found in strictly anaerobic bacteria and archaea (Proteobacteria, Planctomycetes, Spirochaetes, and Euryarchaeota), some of which are methane-forming. A bifunctional enzyme, carbon monoxide dehydrogenase/acetyl-CoA synthase, catalyzes the reactions from CO2 to CO and from CO2 to a methyl group, and then to generate acetyl-CoA. (iii) The 3-hydroxypropionate bicycle is found in some green non-sulphur bacteria of the family Chloroflexaceae. In one complete turn of this bicycle, three molecules of bicarbonate are converted into one molecule of pyruvate. In addition, this bicycle provides the secondary benefit of useful intermediates for biosynthesis: acetyl-CoA, glyoxylate, and succinyl-CoA. (iv) The hydroxypropionate-hydroxybutyrate cycle is found in aerobic Crenarchaeota, Acidianus, Metallosphaera, and Sulfolobales. Some of the intermediates and the carboxylation reactions are the same as in the 3-hydroxypropionate bicycle. One complete turn of this cycle generates two molecules of acetyl-CoA, one of which is reutilized in the the cycle and the other is removed for cell material biosynthesis. (v) The dicarboxylate-hydroxybutyrate cycle was named after its intermediates: succinate (a kind of dicarboxylate) and hydroxybutyrate. This cycle has been found only in Ignicoccus hospitals, a strictly anaerobic hyperthermophilic archaea. Recent genome study suggests that this cycle may exist in Desulfurococcales (to which Ignicoccus belongs) and Thermoproteales (a taxon close to the origin of archaea). The first half of the cycle, from acetyl-CoA to succinate-CoA, corresponds to the reductive citric acid cycle and the latter half of the cycle, from succinate-CoA to two molecules of acetyl-CoA, corresponds to the hydroxypropionate-hydroxybutyrate cycle.

Reductive citrate cycle (Arnon-Buchanan cycle) (module M00173, partly present)
(1) Acetyl-CoA => Pyruvate. 2 Reduced ferredoxin + Acetyl-CoA + CO2 + 2 H+ <=> 2 Oxidized ferredoxin + Pyruvate + CoA (R01196, EC 1.2.7.1). Catalysed by pyruvate-ferredoxin/flavodoxin oxidoreductase: Nos7524_1840, Nos7524_2320. Alternatively: Pyruvate + CoA + Oxidized flavodoxin <=> Acetyl-CoA + CO2 + Reduced flavodoxin (R10866, EC 1.2.8.1). Catalysed by pyruvate-ferredoxin/flavodoxin oxidoreductase: Nos7524_1840, Nos7524_2320.
(2) Pyruvate => Phosphoenolpyruvate. ATP + Pyruvate + H2O <=> AMP + Phosphoenolpyruvate + Orthophosphate (R00199, EC 2.7.9.2). Catalysed by pyruvate, water dikinase: Nos7524_1853, Nos7524_1876, Nos7524_2117, Nos7524_3359.
(3) Phosphoenolpyruvate => Oxaloacetate. Orthophosphate + Oxaloacetate <=> H2O + Phosphoenolpyruvate + CO2 (R00345, EC 4.1.1.31). Catalysed by phosphoenolpyruvate carboxylase: Nos7524_2549.
(4) Oxaloacetate => (S)-Malate. (S)-Malate + NAD+ <=> Oxaloacetate + NADH + H+ (R00342, EC 1.1.1.37). Catalysed by malate dehydrogenase: Nos7524_4278.
(5) (S)-Malate <=> Fumarate. Reaction R01082. No gene is listed for this step.
(6) Fumarate <=> Succinate. Quinone + Succinate <=> Hydroquinone + Fumarate (R02164, EC 1.3.5.1). Catalysed by succinate dehydrogenase flavoprotein subunit: Nos7524_5526; succinate dehydrogenase iron-sulfur subunit: Nos7524_3664; succinate dehydrogenase cytochrome b subunit: Nos7524_5026.
(7) Succinate => Succinyl-CoA. ATP + Succinate + CoA <=> ADP + Orthophosphate + Succinyl-CoA (R00405, EC 6.2.1.5). Catalysed by succinyl-CoA synthetase alpha subunit: Nos7524_3931; succinyl-CoA synthetase beta subunit: Nos7524_3930.
(8) Succinyl-CoA => 2-Oxoglutarate. Reaction R01197. No gene is listed for this step.
(9) 2-Oxoglutarate => Isocitrate. Isocitrate + NADP+ <=> 2-Oxoglutarate + CO2 + NADPH + H+ (R00267, EC 1.1.1.42). Catalysed by isocitrate dehydrogenase: Nos7524_4053.
(10) Isocitrate => cis-Aconitate. Isocitrate <=> cis-Aconitate + H2O (R01900, EC 4.2.1.3). Catalysed by aconitate hydratase 2 / 2-methylisocitrate dehydratase: Nos7524_4814.
(11) cis-Aconitate => Citrate. Citrate <=> cis-Aconitate + H2O (R01325, EC 4.2.1.3). Catalysed by aconitate hydratase 2 / 2-methylisocitrate dehydratase: Nos7524_4814.
(12) Citrate => (3S)-Citryl-CoA. Reaction R01322. No gene is listed for this step.
(13) (3S)-Citryl-CoA => Oxaloacetate + Acetyl-CoA. Reaction R00354. No gene is listed for this step.

Further reactions
* Acetyl-CoA => Malonyl-CoA. ATP + Acetyl-CoA + HCO3- <=> ADP + Orthophosphate + Malonyl-CoA (R00742, EC 6.4.1.2). Catalysed by acetyl-CoA carboxylase, biotin carboxylase subunit: Nos7524_3657; acetyl-CoA carboxylase carboxyl transferase subunit alpha: Nos7524_4306; acetyl-CoA carboxylase carboxyl transferase subunit beta: Nos7524_0646; acetyl-CoA carboxylase biotin carboxyl carrier protein: Nos7524_5278.
* 10-Formyltetrahydrofolate => 5,10-Methenyltetrahydrofolate. 5,10-Methenyltetrahydrofolate + H2O <=> 10-Formyltetrahydrofolate + H+ (R01655, EC 3.5.4.9). Catalysed by methylenetetrahydrofolate dehydrogenase (NADP+) / methenyltetrahydrofolate cyclohydrolase: Nos7524_3746.
* 5,10-Methenyltetrahydrofolate => 5,10-Methylenetetrahydrofolate. 5,10-Methylenetetrahydrofolate + NADP+ <=> 5,10-Methenyltetrahydrofolate + NADPH (R01220, EC 1.5.1.5). Catalysed by methylenetetrahydrofolate dehydrogenase (NADP+) / methenyltetrahydrofolate cyclohydrolase: Nos7524_3746.
* 5,10-Methylenetetrahydrofolate => 5-Methyltetrahydrofolate. 5-Methyltetrahydrofolate + NAD+ <=> 5,10-Methylenetetrahydrofolate + NADH + H+ (R07168, EC 1.5.1.54). Catalysed by methylenetetrahydrofolate reductase (NADH): Nos7524_5053.
* Acetyl phosphate <=> Acetate. ATP + Acetate <=> ADP + Acetyl phosphate (R00315, EC 2.7.2.1). Catalysed by acetate kinase: Nos7524_5253.
* Acetate => Acetyl-CoA. ATP + Acetate + CoA <=> AMP + Diphosphate + Acetyl-CoA (R00235, EC 6.2.1.1). Catalysed by acetyl-CoA synthetase: Nos7524_2049.
